Path2Models BMID000000142174: Valine, leucine and isoleucine biosynthesis
Organism: Lactobacillus amylovorus (strain GRL 1118)
7 reactions and 1 gene.
The model assigns no subsystems; reactions are grouped by the KEGG pathway of their KEGG reaction, so a group may be only a fragment of its pathway. Arrows are two-way because the pipeline did not curate directions.

1. L-Valine:pyruvate aminotransferase, EC 2.6.1.66
   3-methyl-2-oxobutanoate + L-alanine zwitterion <=> L-valine zwitterion + pyruvate  (intracellular)
   Genes: LAB52_RS06800

2. L-Valine:2-oxoglutarate aminotransferase, EC 2.6.1.42, 2.6.1.6
   3-methyl-2-oxobutanoate + L-glutamate <=> L-valine zwitterion + 2-oxoglutarate  (intracellular)
   Genes: LAB52_RS06800

3. L-Isoleucine:2-oxoglutarate aminotransferase, EC 2.6.1.42, 2.6.1.67
   2-oxoglutarate + L-isoleucine zwitterion <=> (S)-3-methyl-2-oxovalerate + L-glutamate  (intracellular)
   Genes: LAB52_RS06800

4. L-Isoleucine:NAD+ oxidoreductase(deaminating), EC 1.4.1.9
   H2O + L-isoleucine zwitterion + NAD(+) <=> H(+) + NADH(2-) + NH4(+) + (S)-3-methyl-2-oxovalerate  (intracellular)
   Genes: LAB52_RS06800

5. L-leucine:NAD+ oxidoreductase (deaminating), EC 1.4.1.9
   H(+) + NADH(2-) + NH4(+) + 4-methyl-2-oxopentanoate <=> L-leucine zwitterion + H2O + NAD(+)  (intracellular)
   Genes: LAB52_RS06800

6. L-Leucine:2-oxoglutarate aminotransferase, EC 2.6.1.42, 2.6.1.6, 2.6.1.67
   4-methyl-2-oxopentanoate + L-glutamate <=> L-leucine zwitterion + 2-oxoglutarate  (intracellular)
   Genes: LAB52_RS06800

7. L-Valine:NAD+ oxidoreductase(deaminating), EC 1.4.1.23, 1.4.1.9
   H(+) + NADH(2-) + NH4(+) + 3-methyl-2-oxobutanoate <=> L-valine zwitterion + H2O + NAD(+)  (intracellular)
   Genes: LAB52_RS06800